2702.501 (emmamglass/bacterialvaginosis_interactions): Pentose phosphate pathway
Organism: Gardnerella vaginalis
13 reactions and 17 genes.
The model file names no subsystems; reactions are grouped by the subsystem or pathway that their identifiers have in BiGG, VMH, KEGG or MetaCyc, so a group may be only a fragment of its pathway.
The model names genes by KEGG entries, such as psea:WY02_22125. These are probably homologs, not this organism's own genes.

1. Ribokinase (rxn33469_c), EC 2.7.1.15
   D-Ribose + ATP ⇌ ADP + H+ + ribose-5-phosphate  (cytosol)
   Genes: psea:WY02_22125 or gvg:HMPREF0421_20202 or phau:PH4a_17015

2. 5-phosphoribose isomerase (rxn38284_c), EC 5.3.1.6
   ribose-5-phosphate ⇌ D-Ribulose5-phosphate  (cytosol)
   Genes: gva:HMPREF0424_0296

3. Erythrose-4-Phosphate Epimerase (rxn28146_c), EC 5.1.3.1
   D-Ribulose5-phosphate ⇌ D-Xylulose5-phosphate  (cytosol)
   Genes: gva:HMPREF0424_0803

4. Transketolase (rxn34273_c), EC 2.2.1.1
   alpha-D-Ribose 5-phosphate + D-Xylulose5-phosphate ⇌ Glyceraldehyde3-phosphate + Sedoheptulose7-phosphate  (cytosol)
   Genes: gva:HMPREF0424_0902 or apv:Apar_0129

5. Transaldolase (rxn33318_c), EC 2.2.1.2
   Sedoheptulose7-phosphate + Glyceraldehyde3-phosphate ⇌ D-fructose-6-phosphate + D-Erythrose4-phosphate  (cytosol)
   Genes: gva:HMPREF0424_0903

6. D-Fructose 6-phosphate:D-glyceraldehyde-3-phosphate glycolaldehyde transferase (rxn27536_c), EC 2.2.1.1
   D-Xylulose5-phosphate + D-Erythrose4-phosphate ⇌ Glyceraldehyde3-phosphate + 6-O-phosphonato-beta-D-fructofuranose  (cytosol)
   Genes: gva:HMPREF0424_0902 or apv:Apar_0129

7. D-Xylulose 5-Phosphate D-Glyceraldehyde-3-Phosphate-Lyase (Adding Phosphate; Acetyl-Phosphate-Forming) (rxn01187_c), EC 4.1.2.22, 4.1.2.9
   Phosphate + D-Xylulose5-phosphate → H2O + Glyceraldehyde3-phosphate + Acetylphosphate  (cytosol)
   Genes: gvg:HMPREF0421_20576

8. Phosphogluconate Dehydrogenase (Decarboxylating) (rxn38009_c), EC 1.1.1.351, 1.1.1.44
   6-Phospho-D-gluconate + NADP ⇌ NADPH + CO2 + D-Ribulose5-phosphate  (cytosol)
   Genes: gva:HMPREF0424_0180 or snu:SPNA45_01674

9. 5-phosphoribose pyrophosphorylase (rxn38273_c), EC 2.7.6.1
   ATP + ribose-5-phosphate ⇌ AMP + H+ + PRPP  (cytosol)
   Genes: gva:HMPREF0424_1175 or gva:HMPREF0424_1015

10. Deoxyribokinase (rxn01987_c), EC 2.7.1.15
   deoxyribose-5-phosphate + ADP + H+ ⇌ Thyminose + ATP  (cytosol)
   Genes: psea:WY02_22125 or gvg:HMPREF0421_20202 or phau:PH4a_17015

11. 6-phosphoglucose dehydrogenase (rxn38115_c), EC 1.1.1.49
   NADP + beta-D-Glucose 6-phosphate ⇌ 6-phospho-D-glucono-1-5-lactone + NADPH + H+  (cytosol)
   Genes: gva:HMPREF0424_0185

12. 6-Phosphogluconolactonase (rxn19018_c), EC 3.1.1.31
   H2O + 6-phospho-D-glucono-1-5-lactone ⇌ H+ + 6-Phospho-D-gluconate  (cytosol)
   Genes: gva:HMPREF0424_0183

13. Phosphoglucomutase (rxn34262_c), EC 5.4.2.2, 5.4.2.7
   Ribose 1-phosphate ⇌ alpha-D-Ribose 5-phosphate  (cytosol)
   Genes: salx:SALLE_v1c03860 or gvg:HMPREF0421_20388